# Diacylglycerol kinase zeta (gene DGKZ, UniProt Q13574, HMDBP00246, locus 11p11.2); also called DAG kinase zeta, DGK-zeta, Diglyceride kinase zeta (part 12 of 12)

Organism: Homo sapiens

## Associated metabolites
PA(a-25:0/20:4(6E,8Z,11Z,13E)-2OH(5S,15S)); PA(a-25:0/20:4(6E,8Z,11Z,14Z)+=O(5)); PA(a-25:0/20:4(6E,8Z,11Z,14Z)-OH(5S)); PA(a-25:0/20:4(6Z,8E,10E,14Z)-2OH(5S,12R)); PA(a-25:0/20:4(7E,9E,11Z,13E)-3OH(5S,6R,15S)); PA(a-25:0/20:4(8Z,11Z,14Z,17Z)-2OH(5S,6R)); PA(a-25:0/20:5(5Z,8Z,10E,14Z,17Z)-OH(12)); PA(a-25:0/20:5(5Z,8Z,11Z,14Z,16E)-OH(18)); PA(a-25:0/20:5(5Z,8Z,11Z,14Z,16E)-OH(18R)); PA(a-25:0/20:5(6E,8Z,11Z,14Z,17Z)-OH(5)); PA(a-25:0/20:5(7Z,9Z,11E,13E,17Z)-3OH(5,6,15)); PA(a-25:0/21:0); PA(a-25:0/22:0); PA(a-25:0/22:5(4Z,7Z,10Z,13Z,19Z)-O(16,17)); PA(a-25:0/22:6(4Z,7Z,10Z,12E,16Z,19Z)-OH(14)); PA(a-25:0/22:6(4Z,7Z,10Z,13E,15E,19Z)-OH(17)); PA(a-25:0/22:6(4Z,7Z,11E,13Z,15E,19Z)-2OH(10S,17)); PA(a-25:0/22:6(4Z,8Z,10Z,13Z,16Z,19Z)-OH(7)); PA(a-25:0/22:6(5Z,7Z,10Z,13Z,16Z,19Z)-OH(4)); PA(a-25:0/22:6(5Z,8E,10Z,13Z,15E,19Z)-2OH(7S, 17S)); PA(a-25:0/5-iso PGF2VI); PA(a-25:0/6 keto-PGF1alpha); PA(a-25:0/8:0); PA(a-25:0/a-13:0); PA(a-25:0/a-15:0); PA(a-25:0/a-17:0); PA(a-25:0/a-21:0); PA(a-25:0/a-25:0); PA(a-25:0/i-12:0); PA(a-25:0/i-13:0); PA(a-25:0/i-14:0); PA(a-25:0/i-15:0); PA(a-25:0/i-16:0); PA(a-25:0/i-17:0); PA(a-25:0/i-18:0); PA(a-25:0/i-19:0); PA(a-25:0/i-20:0); PA(a-25:0/i-21:0); PA(a-25:0/i-22:0); PA(a-25:0/i-24:0); PA(a-25:0/LTE4); PA(a-25:0/PGD1); PA(a-25:0/PGD2); PA(a-25:0/PGE1); PA(a-25:0/PGE2); PA(a-25:0/PGF1alpha); PA(a-25:0/PGF2alpha); PA(a-25:0/PGJ2); PA(a-25:0/TXB2); PA(i-12:0/18:1(12Z)-2OH(9,10)); PA(i-12:0/18:1(12Z)-O(9S,10R)); PA(i-12:0/18:1(9Z)-O(12,13)); PA(i-12:0/18:2(10E,12Z)+=O(9)); PA(i-12:0/18:2(9Z,11E)+=O(13)); PA(i-12:0/18:2(9Z,11Z)); PA(i-12:0/18:3(10,12,15)-OH(9)); PA(i-12:0/18:3(9,11,15)-OH(13)); PA(i-12:0/20:3(5Z,11Z,14Z)-O(8,9)); PA(i-12:0/20:3(5Z,8Z,11Z)-O(14R,15S)); PA(i-12:0/20:3(5Z,8Z,14Z)-O(11S,12R)); PA(i-12:0/20:3(6,8,11)-OH(5)); PA(i-12:0/20:3(8Z,11Z,14Z)-2OH(5,6)); PA(i-12:0/20:3(8Z,11Z,14Z)-O(5,6)); PA(i-12:0/20:4(5E,8Z,12Z,14Z)-OH(11R)); PA(i-12:0/20:4(5Z,7E,11Z,14Z)-OH(9)); PA(i-12:0/20:4(5Z,8Z,10E,14Z)-OH(12S)); PA(i-12:0/20:4(5Z,8Z,11Z,13E)+=O(15)); PA(i-12:0/20:4(5Z,8Z,11Z,13E)-OH(15S)); PA(i-12:0/20:4(5Z,8Z,11Z,14Z)-OH(16R)); PA(i-12:0/20:4(5Z,8Z,11Z,14Z)-OH(17)); PA(i-12:0/20:4(5Z,8Z,11Z,14Z)-OH(18R)); PA(i-12:0/20:4(5Z,8Z,11Z,14Z)-OH(19S)); PA(i-12:0/20:4(5Z,8Z,11Z,14Z)-OH(20)); PA(i-12:0/20:4(6E,8Z,11Z,13E)-2OH(5S,15S)); PA(i-12:0/20:4(6E,8Z,11Z,14Z)+=O(5)); PA(i-12:0/20:4(6E,8Z,11Z,14Z)-OH(5S)); PA(i-12:0/20:4(6Z,8E,10E,14Z)-2OH(5S,12R)); PA(i-12:0/20:4(7E,9E,11Z,13E)-3OH(5S,6R,15S)); PA(i-12:0/20:4(8Z,11Z,14Z,17Z)-2OH(5S,6R)); PA(i-12:0/20:5(5Z,8Z,10E,14Z,17Z)-OH(12)); PA(i-12:0/20:5(5Z,8Z,11Z,14Z,16E)-OH(18)); PA(i-12:0/20:5(5Z,8Z,11Z,14Z,16E)-OH(18R)); PA(i-12:0/20:5(6E,8Z,11Z,14Z,17Z)-OH(5)); PA(i-12:0/20:5(7Z,9Z,11E,13E,17Z)-3OH(5,6,15)); PA(i-12:0/22:5(4Z,7Z,10Z,13Z,19Z)-O(16,17)); PA(i-12:0/22:6(4Z,7Z,10Z,12E,16Z,19Z)-OH(14)); PA(i-12:0/22:6(4Z,7Z,10Z,13E,15E,19Z)-OH(17)); PA(i-12:0/22:6(4Z,7Z,11E,13Z,15E,19Z)-2OH(10S,17)); PA(i-12:0/22:6(4Z,8Z,10Z,13Z,16Z,19Z)-OH(7)); PA(i-12:0/22:6(5Z,7Z,10Z,13Z,16Z,19Z)-OH(4)); PA(i-12:0/22:6(5Z,8E,10Z,13Z,15E,19Z)-2OH(7S, 17S)); PA(i-12:0/5-iso PGF2VI); PA(i-12:0/6 keto-PGF1alpha); PA(i-12:0/a-13:0); PA(i-12:0/a-15:0); PA(i-12:0/a-17:0); PA(i-12:0/a-21:0); PA(i-12:0/a-25:0); PA(i-12:0/i-12:0); PA(i-12:0/i-13:0); PA(i-12:0/i-14:0); PA(i-12:0/i-15:0); PA(i-12:0/i-16:0); PA(i-12:0/i-17:0); PA(i-12:0/i-18:0); PA(i-12:0/i-19:0); PA(i-12:0/i-20:0); PA(i-12:0/i-21:0); PA(i-12:0/i-22:0); PA(i-12:0/i-24:0); PA(i-12:0/LTE4); PA(i-12:0/PGD1); PA(i-12:0/PGD2); PA(i-12:0/PGE1); PA(i-12:0/PGE2); PA(i-12:0/PGF1alpha); PA(i-12:0/PGF2alpha); PA(i-12:0/PGJ2); PA(i-12:0/TXB2); PA(i-13:0/18:1(12Z)-2OH(9,10)); PA(i-13:0/18:1(12Z)-O(9S,10R)); PA(i-13:0/18:1(9Z)-O(12,13)); PA(i-13:0/18:2(10E,12Z)+=O(9)); PA(i-13:0/18:2(9Z,11E)+=O(13)); PA(i-13:0/18:2(9Z,11Z)); PA(i-13:0/18:3(10,12,15)-OH(9)); PA(i-13:0/18:3(9,11,15)-OH(13)); PA(i-13:0/20:3(5Z,11Z,14Z)-O(8,9)); PA(i-13:0/20:3(5Z,8Z,11Z)-O(14R,15S)); PA(i-13:0/20:3(5Z,8Z,14Z)-O(11S,12R)); PA(i-13:0/20:3(6,8,11)-OH(5)); PA(i-13:0/20:3(8Z,11Z,14Z)-2OH(5,6)); PA(i-13:0/20:3(8Z,11Z,14Z)-O(5,6)); PA(i-13:0/20:4(5E,8Z,12Z,14Z)-OH(11R)); PA(i-13:0/20:4(5Z,7E,11Z,14Z)-OH(9)); PA(i-13:0/20:4(5Z,8Z,10E,14Z)-OH(12S)); PA(i-13:0/20:4(5Z,8Z,11Z,13E)+=O(15)); PA(i-13:0/20:4(5Z,8Z,11Z,13E)-OH(15S)); PA(i-13:0/20:4(5Z,8Z,11Z,14Z)-OH(16R)); PA(i-13:0/20:4(5Z,8Z,11Z,14Z)-OH(17)); PA(i-13:0/20:4(5Z,8Z,11Z,14Z)-OH(18R)); PA(i-13:0/20:4(5Z,8Z,11Z,14Z)-OH(19S)); PA(i-13:0/20:4(5Z,8Z,11Z,14Z)-OH(20)); PA(i-13:0/20:4(6E,8Z,11Z,13E)-2OH(5S,15S)); PA(i-13:0/20:4(6E,8Z,11Z,14Z)+=O(5)); PA(i-13:0/20:4(6E,8Z,11Z,14Z)-OH(5S)); PA(i-13:0/20:4(6Z,8E,10E,14Z)-2OH(5S,12R)); PA(i-13:0/20:4(7E,9E,11Z,13E)-3OH(5S,6R,15S)); PA(i-13:0/20:4(8Z,11Z,14Z,17Z)-2OH(5S,6R)); PA(i-13:0/20:5(7Z,9Z,11E,13E,17Z)-3OH(5,6,15)); PA(i-13:0/22:5(4Z,7Z,10Z,13Z,19Z)-O(16,17)); PA(i-13:0/22:6(4Z,7Z,10Z,12E,16Z,19Z)-OH(14)); PA(i-13:0/22:6(4Z,7Z,10Z,13E,15E,19Z)-OH(17)); PA(i-13:0/22:6(4Z,7Z,11E,13Z,15E,19Z)-2OH(10S,17)); PA(i-13:0/22:6(4Z,8Z,10Z,13Z,16Z,19Z)-OH(7)); PA(i-13:0/22:6(5Z,7Z,10Z,13Z,16Z,19Z)-OH(4)); PA(i-13:0/22:6(5Z,8E,10Z,13Z,15E,19Z)-2OH(7S, 17S)); PA(i-13:0/5-iso PGF2VI); PA(i-13:0/6 keto-PGF1alpha); PA(i-13:0/a-13:0); PA(i-13:0/a-15:0); PA(i-13:0/a-17:0); PA(i-13:0/a-21:0); PA(i-13:0/a-25:0); PA(i-13:0/i-12:0); PA(i-13:0/i-13:0); PA(i-13:0/i-14:0); PA(i-13:0/i-15:0); PA(i-13:0/i-16:0); PA(i-13:0/i-17:0); PA(i-13:0/i-18:0); PA(i-13:0/i-19:0); PA(i-13:0/i-20:0); PA(i-13:0/i-21:0); PA(i-13:0/i-22:0); PA(i-13:0/i-24:0); PA(i-13:0/LTE4); PA(i-13:0/PGD1); PA(i-13:0/PGD2); PA(i-13:0/PGE1); PA(i-13:0/PGE2); PA(i-13:0/PGF1alpha); PA(i-13:0/PGF2alpha); PA(i-13:0/PGJ2); PA(i-13:0/TXB2); PA(i-14:0/18:1(12Z)-2OH(9,10)); PA(i-14:0/18:1(12Z)-O(9S,10R)); PA(i-14:0/18:1(9Z)-O(12,13)); PA(i-14:0/18:2(10E,12Z)+=O(9)); PA(i-14:0/18:2(9Z,11E)+=O(13)); PA(i-14:0/18:3(10,12,15)-OH(9)); PA(i-14:0/18:3(9,11,15)-OH(13)); PA(i-14:0/20:3(5Z,11Z,14Z)-O(8,9)); PA(i-14:0/20:3(5Z,8Z,11Z)-O(14R,15S)); PA(i-14:0/20:3(5Z,8Z,14Z)-O(11S,12R)); PA(i-14:0/20:3(6,8,11)-OH(5)); PA(i-14:0/20:3(8Z,11Z,14Z)-2OH(5,6)); PA(i-14:0/20:3(8Z,11Z,14Z)-O(5,6)); PA(i-14:0/20:4(5E,8Z,12Z,14Z)-OH(11R)); PA(i-14:0/20:4(5Z,7E,11Z,14Z)-OH(9)); PA(i-14:0/20:4(5Z,8Z,10E,14Z)-OH(12S)); PA(i-14:0/20:4(5Z,8Z,11Z,13E)+=O(15)); PA(i-14:0/20:4(5Z,8Z,11Z,13E)-OH(15S)); PA(i-14:0/20:4(5Z,8Z,11Z,14Z)-OH(16R)); PA(i-14:0/20:4(5Z,8Z,11Z,14Z)-OH(17)); PA(i-14:0/20:4(5Z,8Z,11Z,14Z)-OH(18R)); PA(i-14:0/20:4(5Z,8Z,11Z,14Z)-OH(19S)); PA(i-14:0/20:4(5Z,8Z,11Z,14Z)-OH(20)); PA(i-14:0/20:4(6E,8Z,11Z,13E)-2OH(5S,15S)); PA(i-14:0/20:4(6E,8Z,11Z,14Z)+=O(5)); PA(i-14:0/20:4(6E,8Z,11Z,14Z)-OH(5S)); PA(i-14:0/20:4(6Z,8E,10E,14Z)-2OH(5S,12R)); PA(i-14:0/20:4(7E,9E,11Z,13E)-3OH(5S,6R,15S)); PA(i-14:0/20:4(8Z,11Z,14Z,17Z)-2OH(5S,6R)); PA(i-14:0/20:5(5Z,8Z,10E,14Z,17Z)-OH(12)); PA(i-14:0/20:5(5Z,8Z,11Z,14Z,16E)-OH(18)); PA(i-14:0/20:5(5Z,8Z,11Z,14Z,16E)-OH(18R)); PA(i-14:0/20:5(6E,8Z,11Z,14Z,17Z)-OH(5)); PA(i-14:0/20:5(7Z,9Z,11E,13E,17Z)-3OH(5,6,15)); PA(i-14:0/22:5(4Z,7Z,10Z,13Z,19Z)-O(16,17)); PA(i-14:0/22:6(4Z,7Z,10Z,12E,16Z,19Z)-OH(14)); PA(i-14:0/22:6(4Z,7Z,10Z,13E,15E,19Z)-OH(17)); PA(i-14:0/22:6(4Z,7Z,11E,13Z,15E,19Z)-2OH(10S,17)); PA(i-14:0/22:6(4Z,8Z,10Z,13Z,16Z,19Z)-OH(7)); PA(i-14:0/22:6(5Z,7Z,10Z,13Z,16Z,19Z)-OH(4)); PA(i-14:0/22:6(5Z,8E,10Z,13Z,15E,19Z)-2OH(7S, 17S)); PA(i-14:0/5-iso PGF2VI); PA(i-14:0/6 keto-PGF1alpha); PA(i-14:0/a-13:0); PA(i-14:0/a-15:0); PA(i-14:0/a-17:0); PA(i-14:0/i-12:0); PA(i-14:0/i-13:0); PA(i-14:0/i-14:0); PA(i-14:0/i-15:0); PA(i-14:0/i-16:0); PA(i-14:0/i-17:0); PA(i-14:0/LTE4); PA(i-14:0/PGD1); PA(i-14:0/PGD2); PA(i-14:0/PGE1); PA(i-14:0/PGE2); PA(i-14:0/PGF1alpha); PA(i-14:0/PGF2alpha); PA(i-14:0/PGJ2); PA(i-14:0/TXB2); PA(i-15:0/18:1(12Z)-2OH(9,10)); PA(i-15:0/18:1(12Z)-O(9S,10R)); PA(i-15:0/18:1(9Z)-O(12,13)); PA(i-15:0/18:2(10E,12Z)+=O(9)); PA(i-15:0/18:2(9Z,11E)+=O(13)); PA(i-15:0/18:3(10,12,15)-OH(9)); PA(i-15:0/18:3(9,11,15)-OH(13)); PA(i-15:0/20:3(5Z,11Z,14Z)-O(8,9)); PA(i-15:0/20:3(5Z,8Z,11Z)-O(14R,15S)); PA(i-15:0/20:3(5Z,8Z,14Z)-O(11S,12R)); PA(i-15:0/20:3(6,8,11)-OH(5)); PA(i-15:0/20:3(8Z,11Z,14Z)-2OH(5,6)); PA(i-15:0/20:3(8Z,11Z,14Z)-O(5,6)); PA(i-15:0/20:4(5E,8Z,12Z,14Z)-OH(11R)); PA(i-15:0/20:4(5Z,7E,11Z,14Z)-OH(9)); PA(i-15:0/20:4(5Z,8Z,10E,14Z)-OH(12S)); PA(i-15:0/20:4(5Z,8Z,11Z,13E)+=O(15)); PA(i-15:0/20:4(5Z,8Z,11Z,13E)-OH(15S)); PA(i-15:0/20:4(5Z,8Z,11Z,14Z)-OH(16R)); PA(i-15:0/20:4(5Z,8Z,11Z,14Z)-OH(17)); PA(i-15:0/20:4(5Z,8Z,11Z,14Z)-OH(18R)); PA(i-15:0/20:4(5Z,8Z,11Z,14Z)-OH(19S)); PA(i-15:0/20:4(5Z,8Z,11Z,14Z)-OH(20)); PA(i-15:0/20:4(6E,8Z,11Z,13E)-2OH(5S,15S)); PA(i-15:0/20:4(6E,8Z,11Z,14Z)+=O(5)); PA(i-15:0/20:4(6E,8Z,11Z,14Z)-OH(5S)); PA(i-15:0/20:4(6Z,8E,10E,14Z)-2OH(5S,12R)); PA(i-15:0/20:4(7E,9E,11Z,13E)-3OH(5S,6R,15S)); PA(i-15:0/20:4(8Z,11Z,14Z,17Z)-2OH(5S,6R)); PA(i-15:0/20:5(5Z,8Z,10E,14Z,17Z)-OH(12)); PA(i-15:0/20:5(5Z,8Z,11Z,14Z,16E)-OH(18)); PA(i-15:0/20:5(5Z,8Z,11Z,14Z,16E)-OH(18R)); PA(i-15:0/20:5(6E,8Z,11Z,14Z,17Z)-OH(5)); PA(i-15:0/20:5(7Z,9Z,11E,13E,17Z)-3OH(5,6,15)); PA(i-15:0/22:5(4Z,7Z,10Z,13Z,19Z)-O(16,17)); PA(i-15:0/22:6(4Z,7Z,10Z,12E,16Z,19Z)-OH(14)); PA(i-15:0/22:6(4Z,7Z,10Z,13E,15E,19Z)-OH(17)); PA(i-15:0/22:6(4Z,7Z,11E,13Z,15E,19Z)-2OH(10S,17)); PA(i-15:0/22:6(4Z,8Z,10Z,13Z,16Z,19Z)-OH(7)); PA(i-15:0/22:6(5Z,7Z,10Z,13Z,16Z,19Z)-OH(4)); PA(i-15:0/22:6(5Z,8E,10Z,13Z,15E,19Z)-2OH(7S, 17S)); PA(i-15:0/5-iso PGF2VI); PA(i-15:0/6 keto-PGF1alpha); PA(i-15:0/LTE4); PA(i-15:0/PGD1); PA(i-15:0/PGD2); PA(i-15:0/PGE1); PA(i-15:0/PGE2); PA(i-15:0/PGF1alpha); PA(i-15:0/PGF2alpha); PA(i-15:0/PGJ2); PA(i-15:0/TXB2); PA(i-16:0/18:1(12Z)-2OH(9,10)); PA(i-16:0/18:1(12Z)-O(9S,10R)); PA(i-16:0/18:1(9Z)-O(12,13)); PA(i-16:0/18:2(10E,12Z)+=O(9)); PA(i-16:0/18:2(9Z,11E)+=O(13)); PA(i-16:0/18:3(10,12,15)-OH(9)); PA(i-16:0/18:3(9,11,15)-OH(13)); PA(i-16:0/20:3(5Z,11Z,14Z)-O(8,9)); PA(i-16:0/20:3(5Z,8Z,11Z)-O(14R,15S)); PA(i-16:0/20:3(5Z,8Z,14Z)-O(11S,12R)); PA(i-16:0/20:3(6,8,11)-OH(5)); PA(i-16:0/20:3(8Z,11Z,14Z)-2OH(5,6)); PA(i-16:0/20:3(8Z,11Z,14Z)-O(5,6)); PA(i-16:0/20:4(5E,8Z,12Z,14Z)-OH(11R)); PA(i-16:0/20:4(5Z,7E,11Z,14Z)-OH(9)); PA(i-16:0/20:4(5Z,8Z,10E,14Z)-OH(12S)); PA(i-16:0/20:4(5Z,8Z,11Z,13E)+=O(15)); PA(i-16:0/20:4(5Z,8Z,11Z,13E)-OH(15S)); PA(i-16:0/20:4(5Z,8Z,11Z,14Z)-OH(16R)); PA(i-16:0/20:4(5Z,8Z,11Z,14Z)-OH(17)); PA(i-16:0/20:4(5Z,8Z,11Z,14Z)-OH(18R)); PA(i-16:0/20:4(5Z,8Z,11Z,14Z)-OH(19S)); PA(i-16:0/20:4(5Z,8Z,11Z,14Z)-OH(20)); PA(i-16:0/20:4(6E,8Z,11Z,13E)-2OH(5S,15S)); PA(i-16:0/20:4(6E,8Z,11Z,14Z)+=O(5)); PA(i-16:0/20:4(6E,8Z,11Z,14Z)-OH(5S)); PA(i-16:0/20:4(6Z,8E,10E,14Z)-2OH(5S,12R)); PA(i-16:0/20:4(7E,9E,11Z,13E)-3OH(5S,6R,15S)); PA(i-16:0/20:4(8Z,11Z,14Z,17Z)-2OH(5S,6R)); PA(i-16:0/20:5(5Z,8Z,10E,14Z,17Z)-OH(12)); PA(i-16:0/20:5(5Z,8Z,11Z,14Z,16E)-OH(18)); PA(i-16:0/20:5(5Z,8Z,11Z,14Z,16E)-OH(18R)); PA(i-16:0/20:5(6E,8Z,11Z,14Z,17Z)-OH(5)); PA(i-16:0/20:5(7Z,9Z,11E,13E,17Z)-3OH(5,6,15)); PA(i-16:0/22:5(4Z,7Z,10Z,13Z,19Z)-O(16,17)); PA(i-16:0/22:6(4Z,7Z,10Z,12E,16Z,19Z)-OH(14)); PA(i-16:0/22:6(4Z,7Z,10Z,13E,15E,19Z)-OH(17)); PA(i-16:0/22:6(4Z,7Z,11E,13Z,15E,19Z)-2OH(10S,17)); PA(i-16:0/22:6(4Z,8Z,10Z,13Z,16Z,19Z)-OH(7)); PA(i-16:0/22:6(5Z,7Z,10Z,13Z,16Z,19Z)-OH(4)); PA(i-16:0/22:6(5Z,8E,10Z,13Z,15E,19Z)-2OH(7S, 17S)); PA(i-16:0/5-iso PGF2VI); PA(i-16:0/6 keto-PGF1alpha); PA(i-16:0/LTE4); PA(i-16:0/PGD1); PA(i-16:0/PGD2); PA(i-16:0/PGE1); PA(i-16:0/PGE2); PA(i-16:0/PGF1alpha); PA(i-16:0/PGF2alpha); PA(i-16:0/PGJ2); PA(i-16:0/TXB2); PA(i-17:0/18:1(12Z)-2OH(9,10)); PA(i-17:0/18:1(12Z)-O(9S,10R)); PA(i-17:0/18:1(9Z)-O(12,13)); PA(i-17:0/18:2(10E,12Z)+=O(9)); PA(i-17:0/18:2(9Z,11E)+=O(13)); PA(i-17:0/18:3(10,12,15)-OH(9)); PA(i-17:0/18:3(9,11,15)-OH(13)); PA(i-17:0/20:3(5Z,11Z,14Z)-O(8,9)); PA(i-17:0/20:3(5Z,8Z,11Z)-O(14R,15S)); PA(i-17:0/20:3(5Z,8Z,14Z)-O(11S,12R)); PA(i-17:0/20:3(6,8,11)-OH(5)); PA(i-17:0/20:3(8Z,11Z,14Z)-2OH(5,6)); PA(i-17:0/20:3(8Z,11Z,14Z)-O(5,6)); PA(i-17:0/20:4(5E,8Z,12Z,14Z)-OH(11R)); PA(i-17:0/20:4(5Z,7E,11Z,14Z)-OH(9)); PA(i-17:0/20:4(5Z,8Z,10E,14Z)-OH(12S)); PA(i-17:0/20:4(5Z,8Z,11Z,13E)+=O(15)); PA(i-17:0/20:4(5Z,8Z,11Z,13E)-OH(15S)); PA(i-17:0/20:4(5Z,8Z,11Z,14Z)-OH(16R)); PA(i-17:0/20:4(5Z,8Z,11Z,14Z)-OH(17)); PA(i-17:0/20:4(5Z,8Z,11Z,14Z)-OH(18R)); PA(i-17:0/20:4(5Z,8Z,11Z,14Z)-OH(19S)); PA(i-17:0/20:4(5Z,8Z,11Z,14Z)-OH(20)); PA(i-17:0/20:4(6E,8Z,11Z,13E)-2OH(5S,15S)); PA(i-17:0/20:4(6E,8Z,11Z,14Z)+=O(5)); PA(i-17:0/20:4(6E,8Z,11Z,14Z)-OH(5S)); PA(i-17:0/20:4(6Z,8E,10E,14Z)-2OH(5S,12R)); PA(i-17:0/20:4(7E,9E,11Z,13E)-3OH(5S,6R,15S)); PA(i-17:0/20:4(8Z,11Z,14Z,17Z)-2OH(5S,6R)); PA(i-17:0/20:5(5Z,8Z,10E,14Z,17Z)-OH(12)); PA(i-17:0/20:5(5Z,8Z,11Z,14Z,16E)-OH(18)); PA(i-17:0/20:5(5Z,8Z,11Z,14Z,16E)-OH(18R)); PA(i-17:0/20:5(6E,8Z,11Z,14Z,17Z)-OH(5)); PA(i-17:0/20:5(7Z,9Z,11E,13E,17Z)-3OH(5,6,15)); PA(i-17:0/22:5(4Z,7Z,10Z,13Z,19Z)-O(16,17)); PA(i-17:0/22:6(4Z,7Z,10Z,12E,16Z,19Z)-OH(14)); PA(i-17:0/22:6(4Z,7Z,10Z,13E,15E,19Z)-OH(17)); PA(i-17:0/22:6(4Z,7Z,11E,13Z,15E,19Z)-2OH(10S,17)); PA(i-17:0/22:6(5Z,7Z,10Z,13Z,16Z,19Z)-OH(4)); PA(i-17:0/22:6(5Z,8E,10Z,13Z,15E,19Z)-2OH(7S, 17S)); PA(i-17:0/5-iso PGF2VI); PA(i-17:0/6 keto-PGF1alpha); PA(i-17:0/LTE4); PA(i-17:0/PGD1); PA(i-17:0/PGD2); PA(i-17:0/PGE1); PA(i-17:0/PGE2); PA(i-17:0/PGF1alpha); PA(i-17:0/PGF2alpha); PA(i-17:0/PGJ2); PA(i-17:0/TXB2); PA(i-18:0/18:1(12Z)-2OH(9,10)); PA(i-18:0/18:1(12Z)-O(9S,10R)); PA(i-18:0/18:1(9Z)-O(12,13)); PA(i-18:0/18:2(10E,12Z)+=O(9)); PA(i-18:0/18:2(9Z,11E)+=O(13)); PA(i-18:0/18:3(10,12,15)-OH(9)); PA(i-18:0/18:3(9,11,15)-OH(13)); PA(i-18:0/20:3(5Z,11Z,14Z)-O(8,9)); PA(i-18:0/20:3(5Z,8Z,11Z)-O(14R,15S)); PA(i-18:0/20:3(5Z,8Z,14Z)-O(11S,12R)); PA(i-18:0/20:3(6,8,11)-OH(5)); PA(i-18:0/20:3(8Z,11Z,14Z)-2OH(5,6)); PA(i-18:0/20:3(8Z,11Z,14Z)-O(5,6)); PA(i-18:0/20:4(5E,8Z,12Z,14Z)-OH(11R)); PA(i-18:0/20:4(5Z,7E,11Z,14Z)-OH(9)); PA(i-18:0/20:4(5Z,8Z,10E,14Z)-OH(12S)); PA(i-18:0/20:4(5Z,8Z,11Z,13E)+=O(15)); PA(i-18:0/20:4(5Z,8Z,11Z,13E)-OH(15S)); PA(i-18:0/20:4(5Z,8Z,11Z,14Z)-OH(16R)); PA(i-18:0/20:4(5Z,8Z,11Z,14Z)-OH(17)); PA(i-18:0/20:4(5Z,8Z,11Z,14Z)-OH(18R)); PA(i-18:0/20:4(5Z,8Z,11Z,14Z)-OH(19S)); PA(i-18:0/20:4(5Z,8Z,11Z,14Z)-OH(20)); PA(i-18:0/20:4(6E,8Z,11Z,13E)-2OH(5S,15S)); PA(i-18:0/20:4(6E,8Z,11Z,14Z)+=O(5)); PA(i-18:0/20:4(6E,8Z,11Z,14Z)-OH(5S)); PA(i-18:0/20:4(6Z,8E,10E,14Z)-2OH(5S,12R)); PA(i-18:0/20:4(7E,9E,11Z,13E)-3OH(5S,6R,15S)); PA(i-18:0/20:4(8Z,11Z,14Z,17Z)-2OH(5S,6R)); PA(i-18:0/20:5(5Z,8Z,10E,14Z,17Z)-OH(12)); PA(i-18:0/20:5(5Z,8Z,11Z,14Z,16E)-OH(18)); PA(i-18:0/20:5(5Z,8Z,11Z,14Z,16E)-OH(18R)); PA(i-18:0/20:5(6E,8Z,11Z,14Z,17Z)-OH(5)); PA(i-18:0/20:5(7Z,9Z,11E,13E,17Z)-3OH(5,6,15)); PA(i-18:0/22:5(4Z,7Z,10Z,13Z,19Z)-O(16,17)); PA(i-18:0/22:6(4Z,7Z,10Z,12E,16Z,19Z)-OH(14)); PA(i-18:0/22:6(4Z,7Z,10Z,13E,15E,19Z)-OH(17)); PA(i-18:0/22:6(4Z,7Z,11E,13Z,15E,19Z)-2OH(10S,17)); PA(i-18:0/22:6(4Z,8Z,10Z,13Z,16Z,19Z)-OH(7)); PA(i-18:0/22:6(5Z,7Z,10Z,13Z,16Z,19Z)-OH(4)); PA(i-18:0/22:6(5Z,8E,10Z,13Z,15E,19Z)-2OH(7S, 17S)); PA(i-18:0/5-iso PGF2VI); PA(i-18:0/6 keto-PGF1alpha); PA(i-18:0/LTE4); PA(i-18:0/PGD1); PA(i-18:0/PGD2); PA(i-18:0/PGE1); PA(i-18:0/PGE2); PA(i-18:0/PGF1alpha); PA(i-18:0/PGF2alpha); PA(i-18:0/PGJ2); PA(i-18:0/TXB2); PA(i-19:0/18:1(12Z)-2OH(9,10)); PA(i-19:0/18:1(12Z)-O(9S,10R)); PA(i-19:0/18:1(9Z)-O(12,13)); PA(i-19:0/18:2(10E,12Z)+=O(9)); PA(i-19:0/18:2(9Z,11E)+=O(13)); PA(i-19:0/18:3(10,12,15)-OH(9)); PA(i-19:0/18:3(9,11,15)-OH(13)); PA(i-19:0/20:0); PA(i-19:0/20:3(5Z,11Z,14Z)-O(8,9)); PA(i-19:0/20:3(5Z,8Z,11Z)-O(14R,15S)); PA(i-19:0/20:3(5Z,8Z,14Z)-O(11S,12R)); PA(i-19:0/20:3(6,8,11)-OH(5)); PA(i-19:0/20:3(8Z,11Z,14Z)-2OH(5,6)); PA(i-19:0/20:3(8Z,11Z,14Z)-O(5,6)); PA(i-19:0/20:4(5E,8Z,12Z,14Z)-OH(11R)); PA(i-19:0/20:4(5Z,7E,11Z,14Z)-OH(9)); PA(i-19:0/20:4(5Z,8Z,10E,14Z)-OH(12S)); PA(i-19:0/20:4(5Z,8Z,11Z,13E)+=O(15)); PA(i-19:0/20:4(5Z,8Z,11Z,13E)-OH(15S)); PA(i-19:0/20:4(5Z,8Z,11Z,14Z)-OH(16R)); PA(i-19:0/20:4(5Z,8Z,11Z,14Z)-OH(17)); PA(i-19:0/20:4(5Z,8Z,11Z,14Z)-OH(18R)); PA(i-19:0/20:4(5Z,8Z,11Z,14Z)-OH(19S)); PA(i-19:0/20:4(5Z,8Z,11Z,14Z)-OH(20)); PA(i-19:0/20:4(6E,8Z,11Z,13E)-2OH(5S,15S)); PA(i-19:0/20:4(6E,8Z,11Z,14Z)+=O(5)); PA(i-19:0/20:4(6E,8Z,11Z,14Z)-OH(5S)); PA(i-19:0/20:4(6Z,8E,10E,14Z)-2OH(5S,12R)); PA(i-19:0/20:4(7E,9E,11Z,13E)-3OH(5S,6R,15S)); PA(i-19:0/20:4(8Z,11Z,14Z,17Z)-2OH(5S,6R)); PA(i-19:0/20:5(5Z,8Z,10E,14Z,17Z)-OH(12)); PA(i-19:0/20:5(5Z,8Z,11Z,14Z,16E)-OH(18)); PA(i-19:0/20:5(5Z,8Z,11Z,14Z,16E)-OH(18R)); PA(i-19:0/20:5(6E,8Z,11Z,14Z,17Z)-OH(5)); PA(i-19:0/20:5(7Z,9Z,11E,13E,17Z)-3OH(5,6,15)); PA(i-19:0/21:0); PA(i-19:0/22:0); PA(i-19:0/22:5(4Z,7Z,10Z,13Z,19Z)-O(16,17)); PA(i-19:0/22:6(4Z,7Z,10Z,12E,16Z,19Z)-OH(14)); PA(i-19:0/22:6(4Z,7Z,10Z,13E,15E,19Z)-OH(17)); PA(i-19:0/22:6(4Z,7Z,11E,13Z,15E,19Z)-2OH(10S,17)); PA(i-19:0/22:6(4Z,8Z,10Z,13Z,16Z,19Z)-OH(7)); PA(i-19:0/22:6(5Z,7Z,10Z,13Z,16Z,19Z)-OH(4)); PA(i-19:0/22:6(5Z,8E,10Z,13Z,15E,19Z)-2OH(7S, 17S)); PA(i-19:0/5-iso PGF2VI); PA(i-19:0/6 keto-PGF1alpha); PA(i-19:0/a-21:0); PA(i-19:0/a-25:0); PA(i-19:0/i-19:0); PA(i-19:0/i-20:0); PA(i-19:0/i-21:0); PA(i-19:0/i-22:0); PA(i-19:0/i-24:0); PA(i-19:0/LTE4); PA(i-19:0/PGD1); PA(i-19:0/PGD2); PA(i-19:0/PGE1); PA(i-19:0/PGE2); PA(i-19:0/PGF1alpha); PA(i-19:0/PGF2alpha); PA(i-19:0/PGJ2); PA(i-19:0/TXB2); PA(i-20:0/10:0); PA(i-20:0/12:0); PA(i-20:0/13:0); PA(i-20:0/14:0); PA(i-20:0/15:0); PA(i-20:0/16:0); PA(i-20:0/17:0); PA(i-20:0/18:0); PA(i-20:0/18:1(12Z)-2OH(9,10)); PA(i-20:0/18:1(12Z)-O(9S,10R)); PA(i-20:0/18:1(9Z)-O(12,13)); PA(i-20:0/18:2(10E,12Z)+=O(9)); PA(i-20:0/18:2(9Z,11E)+=O(13)); PA(i-20:0/18:3(10,12,15)-OH(9)); PA(i-20:0/18:3(9,11,15)-OH(13)); PA(i-20:0/19:0); PA(i-20:0/20:0); PA(i-20:0/20:3(5Z,11Z,14Z)-O(8,9)); PA(i-20:0/20:3(5Z,8Z,11Z)-O(14R,15S)); PA(i-20:0/20:3(5Z,8Z,14Z)-O(11S,12R)); PA(i-20:0/20:3(6,8,11)-OH(5)); PA(i-20:0/20:3(8Z,11Z,14Z)-2OH(5,6)); PA(i-20:0/20:3(8Z,11Z,14Z)-O(5,6)); PA(i-20:0/20:4(5E,8Z,12Z,14Z)-OH(11R)); PA(i-20:0/20:4(5Z,7E,11Z,14Z)-OH(9)); PA(i-20:0/20:4(5Z,8Z,10E,14Z)-OH(12S)); PA(i-20:0/20:4(5Z,8Z,11Z,13E)+=O(15)); PA(i-20:0/20:4(5Z,8Z,11Z,13E)-OH(15S)); PA(i-20:0/20:4(5Z,8Z,11Z,14Z)-OH(16R)); PA(i-20:0/20:4(5Z,8Z,11Z,14Z)-OH(17)); PA(i-20:0/20:4(5Z,8Z,11Z,14Z)-OH(18R)); PA(i-20:0/20:4(5Z,8Z,11Z,14Z)-OH(19S)); PA(i-20:0/20:4(5Z,8Z,11Z,14Z)-OH(20)); PA(i-20:0/20:4(6E,8Z,11Z,13E)-2OH(5S,15S)); PA(i-20:0/20:4(6E,8Z,11Z,14Z)+=O(5)); PA(i-20:0/20:4(6E,8Z,11Z,14Z)-OH(5S)); PA(i-20:0/20:4(6Z,8E,10E,14Z)-2OH(5S,12R)); PA(i-20:0/20:4(7E,9E,11Z,13E)-3OH(5S,6R,15S)); PA(i-20:0/20:4(8Z,11Z,14Z,17Z)-2OH(5S,6R)); PA(i-20:0/20:5(5Z,8Z,10E,14Z,17Z)-OH(12)); PA(i-20:0/20:5(5Z,8Z,11Z,14Z,16E)-OH(18)); PA(i-20:0/20:5(5Z,8Z,11Z,14Z,16E)-OH(18R)); PA(i-20:0/20:5(6E,8Z,11Z,14Z,17Z)-OH(5)); PA(i-20:0/20:5(7Z,9Z,11E,13E,17Z)-3OH(5,6,15)); PA(i-20:0/21:0); PA(i-20:0/22:0); PA(i-20:0/22:5(4Z,7Z,10Z,13Z,19Z)-O(16,17)); PA(i-20:0/22:6(4Z,7Z,10Z,12E,16Z,19Z)-OH(14)); PA(i-20:0/22:6(4Z,7Z,10Z,13E,15E,19Z)-OH(17)); PA(i-20:0/22:6(4Z,7Z,11E,13Z,15E,19Z)-2OH(10S,17)); PA(i-20:0/22:6(4Z,8Z,10Z,13Z,16Z,19Z)-OH(7)); PA(i-20:0/22:6(5Z,7Z,10Z,13Z,16Z,19Z)-OH(4)); PA(i-20:0/22:6(5Z,8E,10Z,13Z,15E,19Z)-2OH(7S, 17S)); PA(i-20:0/5-iso PGF2VI); PA(i-20:0/6 keto-PGF1alpha); PA(i-20:0/8:0); PA(i-20:0/a-13:0); PA(i-20:0/a-15:0); PA(i-20:0/a-17:0); PA(i-20:0/a-21:0); PA(i-20:0/a-25:0); PA(i-20:0/i-12:0); PA(i-20:0/i-13:0); PA(i-20:0/i-14:0); PA(i-20:0/i-15:0); PA(i-20:0/i-16:0); PA(i-20:0/i-17:0); PA(i-20:0/i-18:0); PA(i-20:0/i-19:0); PA(i-20:0/i-20:0); PA(i-20:0/i-21:0); PA(i-20:0/i-22:0); PA(i-20:0/i-24:0); PA(i-20:0/LTE4); PA(i-20:0/PGD1); PA(i-20:0/PGD2); PA(i-20:0/PGE1); PA(i-20:0/PGE2); PA(i-20:0/PGF1alpha); PA(i-20:0/PGF2alpha); PA(i-20:0/PGJ2); PA(i-20:0/TXB2); PA(i-21:0/10:0); PA(i-21:0/12:0); PA(i-21:0/13:0); PA(i-21:0/14:0); PA(i-21:0/15:0); PA(i-21:0/16:0); PA(i-21:0/17:0); PA(i-21:0/18:0); PA(i-21:0/18:1(12Z)-2OH(9,10)); PA(i-21:0/18:1(12Z)-O(9S,10R)); PA(i-21:0/18:1(9Z)-O(12,13)); PA(i-21:0/18:2(10E,12Z)+=O(9)); PA(i-21:0/18:2(9Z,11E)+=O(13)); PA(i-21:0/18:3(10,12,15)-OH(9)); PA(i-21:0/18:3(9,11,15)-OH(13)); PA(i-21:0/19:0); PA(i-21:0/20:0); PA(i-21:0/20:3(5Z,11Z,14Z)-O(8,9)); PA(i-21:0/20:3(5Z,8Z,11Z)-O(14R,15S)); PA(i-21:0/20:3(5Z,8Z,14Z)-O(11S,12R)); PA(i-21:0/20:3(6,8,11)-OH(5)); PA(i-21:0/20:3(8Z,11Z,14Z)-2OH(5,6)); PA(i-21:0/20:3(8Z,11Z,14Z)-O(5,6)); PA(i-21:0/20:4(5E,8Z,12Z,14Z)-OH(11R)); PA(i-21:0/20:4(5Z,7E,11Z,14Z)-OH(9)); PA(i-21:0/20:4(5Z,8Z,10E,14Z)-OH(12S)); PA(i-21:0/20:4(5Z,8Z,11Z,13E)+=O(15)); PA(i-21:0/20:4(5Z,8Z,11Z,13E)-OH(15S)); PA(i-21:0/20:4(5Z,8Z,11Z,14Z)-OH(16R)); PA(i-21:0/20:4(5Z,8Z,11Z,14Z)-OH(17)); PA(i-21:0/20:4(5Z,8Z,11Z,14Z)-OH(18R)); PA(i-21:0/20:4(5Z,8Z,11Z,14Z)-OH(19S)); PA(i-21:0/20:4(5Z,8Z,11Z,14Z)-OH(20)); PA(i-21:0/20:4(6E,8Z,11Z,13E)-2OH(5S,15S)); PA(i-21:0/20:4(6E,8Z,11Z,14Z)+=O(5)); PA(i-21:0/20:4(6E,8Z,11Z,14Z)-OH(5S)); PA(i-21:0/20:4(6Z,8E,10E,14Z)-2OH(5S,12R)); PA(i-21:0/20:4(7E,9E,11Z,13E)-3OH(5S,6R,15S)); PA(i-21:0/20:4(8Z,11Z,14Z,17Z)-2OH(5S,6R)); PA(i-21:0/20:5(5Z,8Z,10E,14Z,17Z)-OH(12)); PA(i-21:0/20:5(5Z,8Z,11Z,14Z,16E)-OH(18)); PA(i-21:0/20:5(5Z,8Z,11Z,14Z,16E)-OH(18R)); PA(i-21:0/20:5(6E,8Z,11Z,14Z,17Z)-OH(5)); PA(i-21:0/20:5(7Z,9Z,11E,13E,17Z)-3OH(5,6,15)); PA(i-21:0/21:0); PA(i-21:0/22:0); PA(i-21:0/22:5(4Z,7Z,10Z,13Z,19Z)-O(16,17)); PA(i-21:0/22:6(4Z,7Z,10Z,12E,16Z,19Z)-OH(14)); PA(i-21:0/22:6(4Z,7Z,10Z,13E,15E,19Z)-OH(17)); PA(i-21:0/22:6(4Z,7Z,11E,13Z,15E,19Z)-2OH(10S,17)); PA(i-21:0/22:6(4Z,8Z,10Z,13Z,16Z,19Z)-OH(7)); PA(i-21:0/22:6(5Z,7Z,10Z,13Z,16Z,19Z)-OH(4)); PA(i-21:0/22:6(5Z,8E,10Z,13Z,15E,19Z)-2OH(7S, 17S)); PA(i-21:0/5-iso PGF2VI); PA(i-21:0/6 keto-PGF1alpha)

## Gene Ontology
Function: catalytic activity; transferase activity; transferase activity, transferring phosphorus-containing groups; kinase activity; diacylglycerol kinase activity
Process: intracellular signaling pathway; signaling; signaling pathway; cell surface receptor linked signaling pathway; g-protein coupled receptor protein signaling pathway; activation of protein kinase c activity by g-protein coupled receptor protein signaling pathway

## References
PMID 17081983, PMID 16554811, PMID 8626588, PMID 9159104, PMID 9716136, PMID 11352924, PMID 11257115, PMID 17351151